Metabolic pathways - Artibeus jamaicensis (Jamaican fruit-eating bat) (part 5 of 14)
KEGG pathway ajm01100
Organism: Artibeus jamaicensis (Jamaican fruit-eating bat) (Eukaryotes > Animals > Mammals > Chiroptera)
Genes are placed on KEGG's reference pathway by orthology. The organism may not use every step.

## UDP-GlcNAc biosynthesis, eukaryotes, Fru-6P => UDP-GlcNAc (module M00892, complete in this genome)
3) N-Acetyl-D-glucosamine 6-phosphate <=> N-Acetyl-alpha-D-glucosamine 1-phosphate (R08193, EC 5.4.2.3). Catalysed by phosphoacetylglucosamine mutase: PGM3 (119048238).
4) N-Acetyl-alpha-D-glucosamine 1-phosphate <=> UDP-N-acetyl-alpha-D-glucosamine. UTP + N-Acetyl-alpha-D-glucosamine 1-phosphate <=> Diphosphate + UDP-N-acetyl-alpha-D-glucosamine (R00416, EC 2.7.7.23). Catalysed by UDP-N-acetylglucosamine/UDP-N-acetylgalactosamine diphosphorylase: UAP1L1 (119036141), UAP1 (119052328).

## Proline metabolism (module M00972, complete in this genome)
1) L-Ornithine <=> L-Glutamate 5-semialdehyde. L-Ornithine + 2-Oxoglutarate <=> L-Glutamate 5-semialdehyde + L-Glutamate (R00667, EC 2.6.1.13). Catalysed by ornithine--oxo-acid transaminase: OAT (119059510).
2) L-Glutamate 5-semialdehyde <=> (S)-1-Pyrroline-5-carboxylate. L-Glutamate 5-semialdehyde <=> (S)-1-Pyrroline-5-carboxylate + H2O (R03314). Non-enzymatic.
3) (S)-1-Pyrroline-5-carboxylate <=> L-Proline. L-Proline + NAD+ <=> (S)-1-Pyrroline-5-carboxylate + NADH + H+ (R01248, EC 1.5.1.2). Catalysed by pyrroline-5-carboxylate reductase: PYCR2 (119044446), PYCR1 (119058537), PYCR3 (119064837). Alternatively: L-Proline + NADP+ <=> (S)-1-Pyrroline-5-carboxylate + NADPH + H+ (R01251, EC 1.5.1.2). Catalysed by pyrroline-5-carboxylate reductase: PYCR2, PYCR1, PYCR3.
4) L-Proline <=> (S)-1-Pyrroline-5-carboxylate. L-Proline + Quinone <=> (S)-1-Pyrroline-5-carboxylate + Hydroquinone (R01253, EC 1.5.5.2). Catalysed by proline dehydrogenase: PRODH (119046251).

## GPI-anchor remodeling (module M00983, complete in this genome)
1) C22970 <=> C22971. C22970 + H2O <=> C22971 + Hexadecanoic acid (R13398, EC 3.-.-.-). Catalysed by GPI inositol-deacylase: PGAP1 (119065087).
2) C22971 <=> C22963. C22971 + H2O <=> C22963 + Ethanolamine phosphate (R13399, EC 3.1.-.-). Catalysed by ethanolamine phosphate phosphodiesterase: MPPE1 (119051301).
3) C22963 <=> C22964. C22963 + H2O <=> C22964 + Unsaturated fatty acid (R13394, EC 3.1.1.-). Catalysed by post-GPI attachment to proteins factor 3: PGAP3 (119045762).
4) C22964 <=> C22965. C22964 + Stearoyl-CoA <=> C22965 + CoA (R13396, EC 2.3.1.-). Catalysed by post-GPI attachment to proteins factor 2: PGAP2 (119042083).

## Serine biosynthesis, glycerate-3P => serine (module M00020, complete in this genome)
1) 3-Phospho-D-glycerate <=> 3-Phosphonooxypyruvate. 3-Phospho-D-glycerate + NAD+ <=> 3-Phosphonooxypyruvate + NADH + H+ (R01513, EC 1.1.1.95). Catalysed by D-3-phosphoglycerate dehydrogenase / 2-oxoglutarate reductase: PHGDH (119041746).
2) 3-Phosphonooxypyruvate <=> O-Phospho-L-serine. O-Phospho-L-serine + 2-Oxoglutarate <=> 3-Phosphonooxypyruvate + L-Glutamate (R04173, EC 2.6.1.52). Catalysed by phosphoserine aminotransferase: PSAT1 (119035900).
3) O-Phospho-L-serine <=> L-Serine. O-Phospho-L-serine + H2O <=> L-Serine + Orthophosphate (R00582, EC 3.1.3.3). Catalysed by phosphoserine phosphatase: PSPH (119055047).

## C10-C20 isoprenoid biosynthesis, non-plant eukaryotes (module M00367, complete in this genome)
1) Dimethylallyl diphosphate + Isopentenyl diphosphate <=> Geranyl diphosphate. Dimethylallyl diphosphate + Isopentenyl diphosphate <=> Diphosphate + Geranyl diphosphate (R01658, EC 2.5.1.1). Catalysed by farnesyl diphosphate synthase: FDPS (119039719), 128627023; geranylgeranyl diphosphate synthase, type III: GGPS1 (119065824).
2) Geranyl diphosphate + Isopentenyl diphosphate <=> trans,trans-Farnesyl diphosphate. Geranyl diphosphate + Isopentenyl diphosphate <=> Diphosphate + trans,trans-Farnesyl diphosphate (R02003, EC 2.5.1.10). Catalysed by farnesyl diphosphate synthase: FDPS, 128627023; geranylgeranyl diphosphate synthase, type III: GGPS1.
3) trans,trans-Farnesyl diphosphate + Isopentenyl diphosphate <=> Geranylgeranyl diphosphate. trans,trans-Farnesyl diphosphate + Isopentenyl diphosphate <=> Diphosphate + Geranylgeranyl diphosphate (R02061, EC 2.5.1.29). Catalysed by geranylgeranyl diphosphate synthase, type III: GGPS1.

## Inositol phosphate metabolism, Ins(1,3,4)P3 => phytate (module M00132, complete in this genome)
1) 1D-myo-Inositol 1,3,4-trisphosphate <=> 1D-myo-Inositol 1,3,4,6-tetrakisphosphate. ATP + 1D-myo-Inositol 1,3,4-trisphosphate <=> ADP + 1D-myo-Inositol 1,3,4,6-tetrakisphosphate (R03429, EC 2.7.1.159). Catalysed by inositol-1,3,4-trisphosphate 5/6-kinase / inositol-tetrakisphosphate 1-kinase: ITPK1 (119037888).
2) 1D-myo-Inositol 1,3,4,6-tetrakisphosphate <=> 1D-myo-Inositol 1,3,4,5,6-pentakisphosphate. ATP + 1D-myo-Inositol 1,3,4,6-tetrakisphosphate <=> ADP + 1D-myo-Inositol 1,3,4,5,6-pentakisphosphate (R03478, EC 2.7.1.140). Catalysed by inositol-polyphosphate multikinase: IPMK (119045275).
3) 1D-myo-Inositol 1,3,4,5,6-pentakisphosphate <=> Phytic acid. Phytic acid + ADP <=> 1D-myo-Inositol 1,3,4,5,6-pentakisphosphate + ATP (R05202, EC 2.7.1.158). Catalysed by inositol-pentakisphosphate 2-kinase: IPPK (119058129).

## Glycosaminoglycan biosynthesis, chondroitin sulfate backbone (module M00058, complete in this genome)
1) (Gal)2 (GlcA)1 (Xyl)1 (Ser)1 <=> (Gal)2 (GalNAc)1 (GlcA)1 (Xyl)1 (Ser)1. UDP-N-acetyl-D-galactosamine + G00157 <=> UDP + G00158 (R05929, EC 2.4.1.174). Catalysed by chondroitin sulfate N-acetylgalactosaminyltransferase 1/2: CSGALNACT2 (119035897), CSGALNACT1 (119060903).
2) (Gal)2 (GalNAc)1 (GlcA)1 (Xyl)1 (Ser)1 <=> (Gal)2 (GalNAc)1 (GlcA)2 (Xyl)1 (Ser)1. UDP-D-glucuronate + G00158 <=> UDP + G00159 (R05931, EC 2.4.1.226). Catalysed by chondroitin polymerizing factor: CHPF (119048005); chondroitin polymerizing factor 2: CHPF2 (119039244); chondroitin sulfate synthase: CHSY3 (119037618), CHSY1 (119049788).
3) (Gal)2 (GalNAc)1 (GlcA)2 (Xyl)1 (Ser)1 <=> (Gal)2 (GalNAc)2 (GlcA)2 (Xyl)1 (Ser)1. UDP-N-acetyl-D-galactosamine + G00159 <=> UDP + G00160 (R05932, EC 2.4.1.175). Catalysed by chondroitin polymerizing factor: CHPF; chondroitin sulfate synthase: CHSY3, CHSY1.

## Glycosaminoglycan biosynthesis, heparan sulfate backbone (module M00059, complete in this genome)
1) (Gal)2 (GlcA)1 (Xyl)1 (Ser)1 <=> (Gal)2 (GlcA)1 (GlcNAc)1 (Xyl)1 (Ser)1. UDP-N-acetyl-D-glucosamine + G00157 <=> UDP + G00162 (R05930, EC 2.4.1.223). Catalysed by alpha-1,4-N-acetylglucosaminyltransferase EXTL2: EXTL2 (119054948); alpha-1,4-N-acetylglucosaminyltransferase EXTL3: EXTL3 (119053020).
2) (Gal)2 (GlcA)1 (GlcNAc)1 (Xyl)1 (Ser)1 <=> (Gal)2 (GlcA)2 (GlcNAc)1 (Xyl)1 (Ser)1. UDP-D-glucuronate + G00162 <=> UDP + G00163 (R05935, EC 2.4.1.225). Catalysed by glucuronyl/N-acetylglucosaminyl transferase EXT1: EXT1 (119051826); glucuronyl/N-acetylglucosaminyl transferase EXT2: EXT2 (119064418).
3) (Gal)2 (GlcA)2 (GlcNAc)1 (Xyl)1 (Ser)1 <=> (Gal)2 (GlcA)2 (GlcNAc)2 (Xyl)1 (Ser)1. UDP-N-acetyl-D-glucosamine + G00163 <=> UDP + G00164 (R05936, EC 2.4.1.224). Catalysed by alpha-1,4-N-acetylglucosaminyltransferase EXTL1: EXTL1 (119042253); alpha-1,4-N-acetylglucosaminyltransferase EXTL3: EXTL3.

## Creatine pathway (module M00047, complete in this genome)
1) L-Arginine <=> Guanidinoacetate. L-Arginine + Glycine <=> L-Ornithine + Guanidinoacetate (R00565, EC 2.1.4.1). Catalysed by glycine amidinotransferase: GATM (119054327).
2) Guanidinoacetate <=> Creatine. S-Adenosyl-L-methionine + Guanidinoacetate <=> S-Adenosyl-L-homocysteine + Creatine (R01883, EC 2.1.1.2). Catalysed by guanidinoacetate N-methyltransferase: GAMT (119044189).
3) Creatine <=> Phosphocreatine. ATP + Creatine <=> ADP + Phosphocreatine (R01881, EC 2.7.3.2). Catalysed by creatine kinase: 119056507, CKMT2 (119059592), CKB (119063101); creatine kinase M-type: CKM (119051353).
4) Phosphocreatine <=> Creatinine. Phosphocreatine <=> Creatinine + Orthophosphate (R07420). Non-enzymatic.

## Conjugated bile acid biosynthesis, cholate => taurocholate/glycocholate (module M00106, complete in this genome)
1) Cholic acid <=> Choloyl-CoA. ATP + Cholic acid + CoA <=> AMP + Diphosphate + Choloyl-CoA (R02794, EC 6.2.1.7). Catalysed by solute carrier family 27 (fatty acid transporter), member 5: SLC27A5 (119051596).
2) Choloyl-CoA <=> Taurocholate. Choloyl-CoA + Taurine <=> CoA + Taurocholate (R03720, EC 2.3.1.65). Catalysed by bile acid-CoA:amino acid N-acyltransferase: BAAT (119045945).
3) From the product of step 1: Choloyl-CoA <=> Glycocholate. Choloyl-CoA + Glycine <=> CoA + Glycocholate (R03718, EC 2.3.1.65). Catalysed by bile acid-CoA:amino acid N-acyltransferase: BAAT.

## Proline biosynthesis, glutamate => proline (module M00015, complete in this genome)
1) L-Glutamate <=> L-Glutamyl 5-phosphate. ATP + L-Glutamate <=> ADP + L-Glutamyl 5-phosphate (R00239, EC 2.7.2.11). Catalysed by delta-1-pyrroline-5-carboxylate synthetase: ALDH18A1 (119044505).
2) L-Glutamyl 5-phosphate <=> L-Glutamate 5-semialdehyde. L-Glutamate 5-semialdehyde + Orthophosphate + NADP+ <=> L-Glutamyl 5-phosphate + NADPH + H+ (R03313, EC 1.2.1.41). Catalysed by delta-1-pyrroline-5-carboxylate synthetase: ALDH18A1.
3) L-Glutamate 5-semialdehyde <=> (S)-1-Pyrroline-5-carboxylate. L-Glutamate 5-semialdehyde <=> (S)-1-Pyrroline-5-carboxylate + H2O (R03314). Non-enzymatic.
4) (S)-1-Pyrroline-5-carboxylate <=> L-Proline. Reaction R01251 (PYCR2, PYCR1, PYCR3), as in step 3 of module M00972.

## Acylglycerol degradation (module M00098, complete in this genome)
1) Triacylglycerol <=> 1,2-Diacyl-sn-glycerol. Triacylglycerol + H2O <=> 1,2-Diacyl-sn-glycerol + Fatty acid (R02250, EC 3.1.1.3). Catalysed by bile salt-stimulated lipase: CEL (119036103); patatin-like phospholipase domain-containing protein 3: PNPLA3 (119060531); pancreatic triacylglycerol lipase: PNLIP (119040076); pancreatic lipase-related protein 1: PNLIPRP1 (119040078); pancreatic lipase-related protein 2: 119040077; pancreatic lipase-related protein 3: PNLIPRP3 (119040041); patatin-like phospholipase domain-containing protein 2: PNPLA2 (119062187); hepatic triacylglycerol lipase: LIPC (119053462); endothelial lipase: LIPG (119063673).
2) 1,2-Diacyl-sn-glycerol <=> 1-Acylglycerol. 1,2-Diacyl-sn-glycerol + H2O <=> 1-Acylglycerol + Fatty acid (R02687, EC 3.1.1.3). Catalysed by bile salt-stimulated lipase: CEL; patatin-like phospholipase domain-containing protein 3: PNPLA3; pancreatic triacylglycerol lipase: PNLIP; pancreatic lipase-related protein 1: PNLIPRP1; pancreatic lipase-related protein 2: 119040077; pancreatic lipase-related protein 3: PNLIPRP3; patatin-like phospholipase domain-containing protein 2: PNPLA2; hepatic triacylglycerol lipase: LIPC; endothelial lipase: LIPG.
3) 1-Acylglycerol <=> Glycerol. 1-Acylglycerol + H2O <=> Glycerol + Fatty acid (R01351, EC 3.1.1.23). Catalysed by acylglycerol lipase: MGLL (119041689), 119062547; abhydrolase domain-containing protein 16A: ABHD16A (119053747).

## Propanoyl-CoA metabolism, propanoyl-CoA => succinyl-CoA (module M00741, complete in this genome)
1) Propanoyl-CoA <=> (S)-Methylmalonyl-CoA. ATP + Propanoyl-CoA + HCO3- <=> ADP + Orthophosphate + (S)-Methylmalonyl-CoA (R01859, EC 6.4.1.3). Catalysed by propionyl-CoA carboxylase alpha subunit: PCCA (119047877); propionyl-CoA carboxylase beta subunit: PCCB (119044876).
2) (S)-Methylmalonyl-CoA <=> (R)-Methylmalonyl-CoA. (R)-Methylmalonyl-CoA <=> (S)-Methylmalonyl-CoA (R02765, EC 5.1.99.1). Catalysed by methylmalonyl-CoA/ethylmalonyl-CoA epimerase: MCEE (119049775).
3) (R)-Methylmalonyl-CoA <=> Succinyl-CoA (R00833, EC 5.4.99.2). Catalysed by methylmalonyl-CoA mutase: MMUT (119047172).

## Betaine biosynthesis, choline => betaine (module M00555, complete in this genome)
1) Choline <=> Betaine aldehyde. Choline + Acceptor <=> Betaine aldehyde + Reduced acceptor (R01025, EC 1.1.99.1). Catalysed by choline dehydrogenase: CHDH (119041389).
2) Betaine aldehyde <=> Betaine. Betaine aldehyde + NAD+ + H2O <=> Betaine + NADH + 2 H+ (R02565, EC 1.2.1.8). Catalysed by betaine-aldehyde dehydrogenase: 119041281; aldehyde dehydrogenase family 7 member A1: ALDH7A1. Alternatively: Betaine aldehyde + NADP+ + H2O <=> Betaine + NADPH + 2 H+ (R02566, EC 1.2.1.8). Catalysed by betaine-aldehyde dehydrogenase: 119041281; aldehyde dehydrogenase family 7 member A1: ALDH7A1.

## Glycosphingolipid biosynthesis, ganglio series, LacCer => GT3 (module M00069, complete in this genome)
1) Lactosylceramide <=> GM3. CMP-N-acetylneuraminate + Lactosylceramide <=> CMP + GM3 (R05937, EC 2.4.3.9). Catalysed by lactosylceramide alpha-2,3-sialyltransferase (sialyltransferase 9): ST3GAL5 (119059867).
2) GM3 <=> GD3. CMP-N-acetylneuraminate + GM3 <=> CMP + GD3 (R05940, EC 2.4.3.8). Catalysed by alpha-N-acetylneuraminate alpha-2,8-sialyltransferase (sialyltransferase 8A): ST8SIA1 (119048980).
3) GD3 <=> GT3. CMP-N-acetylneuraminate + GD3 <=> CMP + GT3 (R05947, EC 2.4.3.8). Catalysed by alpha-N-acetyl-neuraminate alpha-2,8-sialyltransferase (sialyltransferase 8E): ST8SIA5 (119063657); alpha-N-acetylneuraminate alpha-2,8-sialyltransferase (sialyltransferase 8A): ST8SIA1.

## Phosphatidylcholine (PC) biosynthesis, choline => PC (module M00090, complete in this genome)
1) Choline <=> Choline phosphate. ATP + Choline <=> ADP + Choline phosphate (R01021, EC 2.7.1.32). Catalysed by choline/ethanolamine kinase: CHKA (119041916), CHKB (119060563).
2) Choline phosphate <=> CDP-choline. CTP + Choline phosphate <=> Diphosphate + CDP-choline (R01890, EC 2.7.7.15). Catalysed by choline-phosphate cytidylyltransferase: PCYT1B (119047487), PCYT1A (119050869).
3) CDP-choline <=> Phosphatidylcholine. CDP-choline + 1,2-Diacyl-sn-glycerol <=> CMP + Phosphatidylcholine (R01321, EC 2.7.8.2). Catalysed by diacylglycerol cholinephosphotransferase: CHPT1 (119060203); choline/ethanolamine phosphotransferase: CEPT1 (119054589).

## Phosphatidylcholine (PC) biosynthesis, PE => PC (module M00091, complete in this genome)
1) Phosphatidylethanolamine <=> Phosphatidyl-N-methylethanolamine. S-Adenosyl-L-methionine + Phosphatidylethanolamine <=> S-Adenosyl-L-homocysteine + Phosphatidyl-N-methylethanolamine (R02056, EC 2.1.1.17). Catalysed by phosphatidylethanolamine/phosphatidyl-N-methylethanolamine N-methyltransferase: PEMT (119062286).
2) Phosphatidyl-N-methylethanolamine <=> Phosphatidyl-N-dimethylethanolamine. S-Adenosyl-L-methionine + Phosphatidyl-N-methylethanolamine <=> S-Adenosyl-L-homocysteine + Phosphatidyl-N-dimethylethanolamine (R03424, EC 2.1.1.71). Catalysed by phosphatidylethanolamine/phosphatidyl-N-methylethanolamine N-methyltransferase: PEMT.
3) Phosphatidyl-N-dimethylethanolamine <=> Phosphatidylcholine. S-Adenosyl-L-methionine + Phosphatidyl-N-dimethylethanolamine <=> S-Adenosyl-L-homocysteine + Phosphatidylcholine (R01320, EC 2.1.1.71). Catalysed by phosphatidylethanolamine/phosphatidyl-N-methylethanolamine N-methyltransferase: PEMT.

## Phosphatidylethanolamine (PE) biosynthesis, ethanolamine => PE (module M00092, complete in this genome)
1) Ethanolamine <=> Ethanolamine phosphate. ATP + Ethanolamine <=> ADP + Ethanolamine phosphate (R01468, EC 2.7.1.82). Catalysed by ethanolamine kinase: ETNK1 (119048982), ETNK2 (119055065); choline/ethanolamine kinase: CHKA, CHKB.
2) Ethanolamine phosphate <=> CDP-ethanolamine. CTP + Ethanolamine phosphate <=> Diphosphate + CDP-ethanolamine (R02038, EC 2.7.7.14). Catalysed by ethanolamine-phosphate cytidylyltransferase: PCYT2 (119058656).
3) CDP-ethanolamine <=> Phosphatidylethanolamine. CDP-ethanolamine + 1,2-Diacyl-sn-glycerol <=> CMP + Phosphatidylethanolamine (R02057, EC 2.7.8.1). Catalysed by ethanolaminephosphotransferase: SELENOI (119050401); choline/ethanolamine phosphotransferase: CEPT1.

## Lipoic acid biosynthesis, animals and bacteria, octanoyl-ACP => dihydrolipoyl-H => dihydrolipoyl-E2 (module M00883, complete in this genome)
1) Octanoyl-[acp] <=> [Glycine cleavage system H]-N6-octanoyl-L-lysine. Octanoyl-[acp] + Glycine cleavage system H <=> [Glycine cleavage system H]-N6-octanoyl-L-lysine + Acyl-carrier protein (R12428, EC 2.3.1.181). Catalysed by lipoyl(octanoyl) transferase 2: LIPT2 (119051714).
2) [Glycine cleavage system H]-N6-octanoyl-L-lysine <=> Dihydrolipoylprotein. [Glycine cleavage system H]-N6-octanoyl-L-lysine + [Fe-S] cluster scaffold protein carrying a [4Fe-4S]2+ cluster + 2 S-Adenosyl-L-methionine + 2 Reduced [2Fe-2S] ferredoxin + 8 H+ <=> Dihydrolipoylprotein + [Fe-S] cluster scaffold protein + 2 Hydrogen sulfide + 4 Fe2+ + 2 L-Methionine + 2 5'-Deoxyadenosine + 2 Oxidized [2Fe-2S] ferredoxin (R12424, EC 2.8.1.8). Catalysed by lipoyl synthase: LIAS (119043880).
3) Dihydrolipoylprotein <=> Enzyme N6-(dihydrolipoyl)lysine. Dihydrolipoylprotein + Lipoyl-carrier protein E2 <=> Glycine cleavage system H + Enzyme N6-(dihydrolipoyl)lysine (R12432, EC 2.3.1.204). Catalysed by lipoyltransferase 1: LIPT1 (119035360).

## Betaine metabolism, animals, betaine => glycine (module M00974, complete in this genome)
1) Betaine <=> N,N-Dimethylglycine. Betaine + L-Homocysteine <=> N,N-Dimethylglycine + L-Methionine (R02821, EC 2.1.1.5). Catalysed by betaine-homocysteine S-methyltransferase: BHMT (119035984).
2) N,N-Dimethylglycine <=> Sarcosine. N,N-Dimethylglycine + Tetrahydrofolate + Electron-transferring flavoprotein <=> Sarcosine + 5,10-Methylenetetrahydrofolate + Reduced electron-transferring flavoprotein (R01565, EC 1.5.8.4). Catalysed by dimethylglycine dehydrogenase: DMGDH (119048139).
3) Sarcosine <=> Glycine. Sarcosine + Tetrahydrofolate + Electron-transferring flavoprotein <=> Glycine + 5,10-Methylenetetrahydrofolate + Reduced electron-transferring flavoprotein (R00611, EC 1.5.8.3). Catalysed by sarcosine dehydrogenase: SARDH (119036072).

## GDP-Man biosynthesis, Man => GDP-Man (module M01015, complete in this genome)
1) D-Mannose <=> D-Mannose 6-phosphate. ATP + D-Mannose <=> ADP + D-Mannose 6-phosphate (R01326, EC 2.7.1.1). Catalysed by hexokinase: HK1, HKDC1, HK2, HK3.
2) D-Mannose 6-phosphate <=> D-Mannose 1-phosphate (R01818, EC 5.4.2.8). Catalysed by phosphomannomutase: PMM2 (119041360), PMM1 (119060443).
3) D-Mannose 1-phosphate <=> GDP-mannose. GTP + D-Mannose 1-phosphate <=> Diphosphate + GDP-mannose (R00885, EC 2.7.7.13). Catalysed by mannose-1-phosphate guanylyltransferase: GMPPB (119036671), 119043059, GMPPA (119047980).

## GABA biosynthesis, eukaryotes, putrescine => GABA (module M00135, complete in this genome)
1) Putrescine <=> N-Acetylputrescine. Reaction R01156. No gene is listed for this step.
2) N-Acetylputrescine <=> N4-Acetylaminobutanal. N-Acetylputrescine + H2O + Oxygen <=> N4-Acetylaminobutanal + Ammonia + Hydrogen peroxide (R04025, EC 1.4.3.4). Catalysed by monoamine oxidase: MAOB (119042157), MAOA (119042158).
3) N4-Acetylaminobutanal <=> 4-Acetamidobutanoate. N4-Acetylaminobutanal + NAD+ + H2O <=> 4-Acetamidobutanoate + NADH + H+ (R05050, EC 1.2.1.3). Catalysed by aldehyde dehydrogenase (NAD+): ALDH2 (119040455), ALDH1B1 (119045915), ALDH16A1 (119046009), 119046193, 119053672, 119054297, ALDH3A2 (119064287); aldehyde dehydrogenase family 9 member A1: ALDH9A1 (119065427); aldehyde dehydrogenase family 7 member A1: ALDH7A1.
4) 4-Acetamidobutanoate <=> 4-Aminobutanoate. Reaction R01987. No gene is listed for this step.

## Lactosylceramide biosynthesis (module M00066, complete in this genome)
1) N-Acylsphingosine <=> Glucosylceramide. UDP-glucose + N-Acylsphingosine <=> UDP + Glucosylceramide (R01497, EC 2.4.1.80). Catalysed by ceramide glucosyltransferase: UGCG (119054666).
2) Glucosylceramide <=> Lactosylceramide. Glucosylceramide + UDP-alpha-D-galactose <=> Lactosylceramide + UDP (R03354, EC 2.4.1.274). Catalysed by beta-1,4-galactosyltransferase 6: B4GALT6 (119064067); beta-1,4-galactosyltransferase 5: B4GALT5 (119065211).

## Glutathione biosynthesis, glutamate => glutathione (module M00118, complete in this genome)
1) L-Glutamate <=> gamma-L-Glutamyl-L-cysteine. ATP + L-Glutamate + L-Cysteine <=> ADP + Orthophosphate + gamma-L-Glutamyl-L-cysteine (R00894, EC 6.3.2.2). Catalysed by glutamate---cysteine ligase catalytic subunit: GCLC (119059739); glutamate---cysteine ligase regulatory subunit: GCLM (119061479).
2) gamma-L-Glutamyl-L-cysteine <=> Glutathione. ATP + gamma-L-Glutamyl-L-cysteine + Glycine <=> ADP + Orthophosphate + Glutathione (R00497, EC 6.3.2.3). Catalysed by glutathione synthase: GSS (119063160).

## Cholecalciferol biosynthesis (module M00103, complete in this genome)
1) 7-Dehydrocholesterol <=> Vitamin D3. 7-Dehydrocholesterol + hn <=> Vitamin D3 (R03311). Non-enzymatic.
2) Vitamin D3 <=> Calcidiol. Calcidiol + [Oxidized NADPH---hemoprotein reductase] + H2O <=> Vitamin D3 + [Reduced NADPH---hemoprotein reductase] + Oxygen (R03611, EC 1.14.14.24). Catalysed by vitamin D 25-hydroxylase: 119053117.
3) Calcidiol <=> Calcitriol. Calcidiol + 2 Reduced adrenal ferredoxin + 2 H+ + Oxygen <=> Calcitriol + Oxidized adrenal ferredoxin + H2O (R03610, EC 1.14.15.18). Catalysed by calcidiol 1-monooxygenase (25-hydroxyvitamin D3 1alpha-hydroxylase): 119065237.

## Sphingosine degradation (module M00100, complete in this genome)
1) Sphingosine <=> Sphingosine 1-phosphate. Sphingosine + ATP <=> Sphingosine 1-phosphate + ADP (R01926, EC 2.7.1.91). Catalysed by sphingosine kinase: SPHK2 (119044423), SPHK1 (119058541).
2) Sphingosine 1-phosphate <=> Ethanolamine phosphate. Sphingosine 1-phosphate <=> Ethanolamine phosphate + Hexadecenal (R06516, EC 4.1.2.27). Catalysed by sphinganine-1-phosphate aldolase: SGPL1 (119038201), 119049495.

## Glycosphingolipid biosynthesis, globo-series, LacCer => Gb4Cer (module M00068, complete in this genome)
1) Lactosylceramide <=> Globotriaosylceramide. UDP-D-galactose + Lactosylceramide <=> UDP + Globotriaosylceramide (R05960, EC 2.4.1.228). Catalysed by lactosylceramide 4-alpha-galactosyltransferase: A4GALT (119060201).
2) Globotriaosylceramide <=> Globoside. UDP-N-acetyl-D-galactosamine + Globotriaosylceramide <=> UDP + Globoside (R05962, EC 2.4.1.79). Catalysed by galactosylgalactosylglucosylceramide beta-D-acetylgalactosaminyltransferase: B3GALNT1 (119046051).

## Glycosphingolipid biosynthesis, lacto-series, LacCer => Lc4Cer (module M00070, complete in this genome)
1) Lactosylceramide <=> Lc3Cer. UDP-N-acetyl-D-glucosamine + Lactosylceramide <=> UDP + Lc3Cer (R05971, EC 2.4.1.206). Catalysed by beta-1,3-N-acetylglucosaminyltransferase 5: B3GNT5 (119056467).
2) Lc3Cer <=> Lc4Cer. UDP-D-galactose + Lc3Cer <=> UDP + Lc4Cer (R06006, EC 2.4.1.86). Catalysed by beta-1,3-galactosyltransferase 5: B3GALT5 (119048824); beta-1,3-galactosyltransferase 1: B3GALT1 (119045823); beta-1,3-galactosyltransferase 2: B3GALT2 (119047463).

## Chondroitin sulfate degradation (module M00077, complete in this genome)
1) (GalNAc)2 (GlcA)1 (S)2 <=> (GalNAc)2 (GlcA)1 (S)1. G12336 + H2O <=> G13043 + Sulfate (R07823, EC 3.1.6.12). Catalysed by arylsulfatase B: ARSB (119048141).
2) (GalNAc)2 (GlcA)1 (S)1 <=> DWA-2. G13043 + H2O <=> DWA-2 + N-Acetylgalactosamine (R07824, EC 3.2.1.35). Catalysed by hyaluronoglucosaminidase: HYAL1 (119036627), HYAL3 (119036629), HYAL2 (119036683), 119041988, HYAL4 (119065606), SPAM1 (119065607).

## Glycogen degradation, glycogen => glucose-6P (module M00855, complete in this genome)
1) Starch <=> D-Glucose 1-phosphate. Starch + Orthophosphate <=> Amylose + D-Glucose 1-phosphate (R02111, EC 2.4.1.1). Catalysed by glycogen phosphorylase: PYGM (119050292), PYGL (119057055); glycogen debranching enzyme: AGL (119054905).
2) D-Glucose 1-phosphate <=> D-Glucose 6-phosphate (R08639, EC 5.4.2.2). Catalysed by phosphoglucomutase: PGM1 (119042501).

## GDP-L-Fuc biosynthesis, GDP-Man => GDP-L-Fuc (module M01016, complete in this genome)
1) GDP-mannose <=> GDP-4-dehydro-6-deoxy-D-mannose. GDP-mannose <=> GDP-4-dehydro-6-deoxy-D-mannose + H2O (R00888, EC 4.2.1.47). Catalysed by GDPmannose 4,6-dehydratase: GMDS (119036766).
2) GDP-4-dehydro-6-deoxy-D-mannose <=> GDP-L-fucose. GDP-L-fucose + NADP+ <=> GDP-4-dehydro-6-deoxy-D-mannose + NADPH + H+ (R05692, EC 1.1.1.271). Catalysed by GDP-L-fucose synthase: GFUS (119064829).

## GDP-L-Fuc biosynthesis, L-Fuc => GDP-L-Fuc (module M01001, complete in this genome)
1) L-Fucose <=> L-Fucose 1-phosphate. ATP + L-Fucose <=> ADP + L-Fucose 1-phosphate (R03161, EC 2.7.1.52). Catalysed by fucokinase: FCSK (119055876).
2) L-Fucose 1-phosphate <=> GDP-L-fucose. GTP + L-Fucose 1-phosphate <=> Diphosphate + GDP-L-fucose (R01951, EC 2.7.7.30). Catalysed by fucose-1-phosphate guanylyltransferase: FPGT (119046143).

## Bile acid biosynthesis, cholesterol => cholate/chenodeoxycholate (module M00104, partly present)
1) Cholesterol <=> 7alpha-Hydroxycholesterol. Cholesterol + Oxygen + [Reduced NADPH---hemoprotein reductase] <=> 7alpha-Hydroxycholesterol + [Oxidized NADPH---hemoprotein reductase] + H2O (R01463, EC 1.14.14.23). Catalysed by cholesterol 7alpha-monooxygenase: 119065523.
2) 7alpha-Hydroxycholesterol <=> 7alpha-Hydroxycholest-4-en-3-one. 7alpha-Hydroxycholesterol + NAD+ <=> 7alpha-Hydroxycholest-4-en-3-one + NADH + H+ (R04263, EC 1.1.1.181). Catalysed by cholest-5-ene-3beta,7alpha-diol 3beta-dehydrogenase: HSD3B7 (119041140).
3) 7alpha-Hydroxycholest-4-en-3-one <=> 4-Cholesten-7alpha,12alpha-diol-3-one. 7alpha-Hydroxycholest-4-en-3-one + [Reduced NADPH---hemoprotein reductase] + Oxygen <=> 4-Cholesten-7alpha,12alpha-diol-3-one + [Oxidized NADPH---hemoprotein reductase] + H2O (R04826, EC 1.14.14.139). Catalysed by sterol 12-alpha-hydroxylase: 119051535.
4) 4-Cholesten-7alpha,12alpha-diol-3-one <=> 7alpha,12alpha-Dihydroxy-5beta-cholestan-3-one. 7alpha,12alpha-Dihydroxy-5beta-cholestan-3-one + NADP+ <=> 4-Cholesten-7alpha,12alpha-diol-3-one + NADPH + H+ (R04823, EC 1.3.1.3). Catalysed by 3-oxo-5-beta-steroid 4-dehydrogenase: AKR1D1 (119059566).
5) 7alpha,12alpha-Dihydroxy-5beta-cholestan-3-one <=> 3alpha,7alpha,12alpha-Trihydroxy-5beta-cholestane. Reaction R04824 or R04825. No gene is listed for this step.
6) 3alpha,7alpha,12alpha-Trihydroxy-5beta-cholestane <=> 3alpha,7alpha,12alpha,26-Tetrahydroxy-5beta-cholestane. 3alpha,7alpha,12alpha-Trihydroxy-5beta-cholestane + Oxygen + 2 H+ + 2 Reduced adrenal ferredoxin <=> 3alpha,7alpha,12alpha,26-Tetrahydroxy-5beta-cholestane + H2O + 2 Oxidized adrenal ferredoxin (R04807, EC 1.14.15.15). Catalysed by cholestanetriol 26-monooxygenase: 119056899.
7) 3alpha,7alpha,12alpha,26-Tetrahydroxy-5beta-cholestane <=> 3alpha,7alpha,12alpha-Trihydroxy-5beta-cholestan-26-al (R08759, EC 1.14.15.15). Catalysed by cholestanetriol 26-monooxygenase: 119056899.
8) 3alpha,7alpha,12alpha-Trihydroxy-5beta-cholestan-26-al <=> 3alpha,7alpha,12alpha-Trihydroxy-5beta-cholestanoate. 3alpha,7alpha,12alpha-Trihydroxy-5beta-cholestan-26-al + Oxygen + 2 H+ + 2 Reduced adrenal ferredoxin <=> 3alpha,7alpha,12alpha-Trihydroxy-5beta-cholestanoate + H2O + 2 Oxidized adrenal ferredoxin (R08761, EC 1.14.15.15). Catalysed by cholestanetriol 26-monooxygenase: 119056899.
9) 3alpha,7alpha,12alpha-Trihydroxy-5beta-cholestanoate <=> (25R)-3alpha,7alpha,12alpha-Trihydroxy-5beta-cholestan-26-oyl-CoA. 3alpha,7alpha,12alpha-Trihydroxy-5beta-cholestanoate + ATP + CoA <=> (25R)-3alpha,7alpha,12alpha-Trihydroxy-5beta-cholestan-26-oyl-CoA + AMP + Diphosphate (R08733, EC 6.2.1.7). Catalysed by solute carrier family 27 (fatty acid transporter), member 5: SLC27A5.
10) (25R)-3alpha,7alpha,12alpha-Trihydroxy-5beta-cholestan-26-oyl-CoA <=> (25S)-3alpha,7alpha,12alpha-Trihydroxy-5beta-cholestan-26-oyl-CoA (R08734, EC 5.1.99.4). Catalysed by alpha-methylacyl-CoA racemase: AMACR (119036976).
11) (25S)-3alpha,7alpha,12alpha-Trihydroxy-5beta-cholestan-26-oyl-CoA <=> (24E)-3alpha,7alpha,12alpha-Trihydroxy-5beta-cholest-24-enoyl-CoA. Reaction R08735 (ACOX2), as in step 1 of module M00862.
12) (24E)-3alpha,7alpha,12alpha-Trihydroxy-5beta-cholest-24-enoyl-CoA <=> (24R,25R)-3alpha,7alpha,12alpha,24-Tetrahydroxy-5beta-cholestanoyl-CoA. Reaction R04813 (HSD17B4), as in step 2 of module M00862.
13) (24R,25R)-3alpha,7alpha,12alpha,24-Tetrahydroxy-5beta-cholestanoyl-CoA <=> 3alpha,7alpha,12alpha-Trihydroxy-5beta-24-oxocholestanoyl-CoA. Reaction R04812 (HSD17B4), as in step 3 of module M00862.
14) 3alpha,7alpha,12alpha-Trihydroxy-5beta-24-oxocholestanoyl-CoA <=> Choloyl-CoA. Reaction R03719 (SCP2), as in step 4 of module M00862.
15) Choloyl-CoA <=> Cholic acid. Choloyl-CoA + H2O <=> Cholic acid + CoA (R07296, EC 3.1.2.27). Catalysed by bile acid-CoA:amino acid N-acyltransferase: BAAT; acyl-CoA thioesterase 8: ACOT8 (119063322).
16) From the product of step 2: 7alpha-Hydroxycholest-4-en-3-one <=> 7alpha-Hydroxy-5beta-cholestan-3-one. 7alpha-Hydroxy-5beta-cholestan-3-one + NADP+ <=> 7alpha-Hydroxycholest-4-en-3-one + NADPH + H+ (R04817, EC 1.3.1.3). Catalysed by 3-oxo-5-beta-steroid 4-dehydrogenase: AKR1D1.
17) 7alpha-Hydroxy-5beta-cholestan-3-one <=> 3alpha,7alpha-Dihydroxy-5beta-cholestane. Reaction R04818 or R04819. No gene is listed for this step.
18) 3alpha,7alpha-Dihydroxy-5beta-cholestane <=> 3alpha,7alpha,26-Trihydroxy-5beta-cholestane. 3alpha,7alpha-Dihydroxy-5beta-cholestane + Oxygen + 2 H+ + 2 Reduced adrenal ferredoxin <=> 3alpha,7alpha,26-Trihydroxy-5beta-cholestane + H2O + 2 Oxidized adrenal ferredoxin (R04806, EC 1.14.15.15). Catalysed by cholestanetriol 26-monooxygenase: 119056899.
19) 3alpha,7alpha,26-Trihydroxy-5beta-cholestane <=> 3alpha,7alpha-Dihydroxy-5beta-cholestan-26-al (R08758, EC 1.14.15.15). Catalysed by cholestanetriol 26-monooxygenase: 119056899.
20) 3alpha,7alpha-Dihydroxy-5beta-cholestan-26-al <=> 3alpha,7alpha-Dihydroxy-5beta-cholestanate. 3alpha,7alpha-Dihydroxy-5beta-cholestan-26-al + Oxygen + 2 H+ + 2 Reduced adrenal ferredoxin <=> 3alpha,7alpha-Dihydroxy-5beta-cholestanate + H2O + 2 Oxidized adrenal ferredoxin (R08760, EC 1.14.15.15). Catalysed by cholestanetriol 26-monooxygenase: 119056899.
21) 3alpha,7alpha-Dihydroxy-5beta-cholestanate <=> (25R)-3alpha,7alpha-Dihydroxy-5beta-cholestanoyl-CoA. 3alpha,7alpha-Dihydroxy-5beta-cholestanate + ATP + CoA <=> (25R)-3alpha,7alpha-Dihydroxy-5beta-cholestanoyl-CoA + AMP + Diphosphate (R08738, EC 6.2.1.7). Catalysed by solute carrier family 27 (fatty acid transporter), member 5: SLC27A5.
22) (25R)-3alpha,7alpha-Dihydroxy-5beta-cholestanoyl-CoA <=> (25S)-3alpha,7alpha-Dihydroxy-5beta-cholestanoyl-CoA (R08739, EC 5.1.99.4). Catalysed by alpha-methylacyl-CoA racemase: AMACR.
23) (25S)-3alpha,7alpha-Dihydroxy-5beta-cholestanoyl-CoA <=> (24E)-3alpha,7alpha-Dihydroxy-5beta-cholest-24-enoyl-CoA. Reaction R08740 (ACOX2), as in step 5 of module M00862.
24) (24E)-3alpha,7alpha-Dihydroxy-5beta-cholest-24-enoyl-CoA <=> (24R,25R)-3alpha,7alpha,24-Trihydroxy-5beta-cholestanoyl-CoA. Reaction R04809 (HSD17B4), as in step 6 of module M00862.
25) (24R,25R)-3alpha,7alpha,24-Trihydroxy-5beta-cholestanoyl-CoA <=> 3alpha,7alpha-Dihydroxy-5beta-24-oxocholestanoyl-CoA. Reaction R04810 (HSD17B4), as in step 7 of module M00862.
26) 3alpha,7alpha-Dihydroxy-5beta-24-oxocholestanoyl-CoA <=> Chenodeoxycholoyl-CoA. Reaction R04811 (SCP2), as in step 8 of module M00862.
27) Chenodeoxycholoyl-CoA <=> Chenodeoxycholate. Chenodeoxycholate + CoA <=> Chenodeoxycholoyl-CoA + H2O (R03974, EC 3.1.2.27). Catalysed by bile acid-CoA:amino acid N-acyltransferase: BAAT; acyl-CoA thioesterase 8: ACOT8.

## N-glycan precursor biosynthesis (module M00055, partly present)
1) Dolichyl phosphate <=> N-Acetyl-D-glucosaminyldiphosphodolichol. UDP-N-acetyl-alpha-D-glucosamine + Dolichyl phosphate <=> UMP + N-Acetyl-D-glucosaminyldiphosphodolichol (R05969, EC 2.7.8.15). Catalysed by UDP-N-acetylglucosamine--dolichyl-phosphate N-acetylglucosaminephosphotransferase: DPAGT1 (119050794).
2) N-Acetyl-D-glucosaminyldiphosphodolichol <=> N,N'-Chitobiosyldiphosphodolichol. UDP-N-acetyl-D-glucosamine + N-Acetyl-D-glucosaminyldiphosphodolichol <=> UDP + N,N'-Chitobiosyldiphosphodolichol (R05970, EC 2.4.1.141). Catalysed by beta-1,4-N-acetylglucosaminyltransferase: 119042015, ALG13 (119047158); beta-1,4-N-acetylglucosaminyltransferase: ALG14 (119054947).
3) N,N'-Chitobiosyldiphosphodolichol <=> (GlcNAc)2 (Man)1 (PP-Dol)1. GDP-D-mannose + N,N'-Chitobiosyldiphosphodolichol <=> GDP + G00003 (R05972, EC 2.4.1.142). Catalysed by beta-1,4-mannosyltransferase: ALG1 (119047988).
4) (GlcNAc)2 (Man)1 (PP-Dol)1 <=> (GlcNAc)2 (Man)2 (PP-Dol)1. GDP-D-mannose + G00003 <=> GDP + G00004 (R05973, EC 2.4.1.132). Catalysed by alpha-1,3/alpha-1,6-mannosyltransferase: ALG2 (119045936).
5) (GlcNAc)2 (Man)2 (PP-Dol)1 <=> (GlcNAc)2 (Man)3 (PP-Dol)1. GDP-D-mannose + G00004 <=> GDP + G00005 (R06238, EC 2.4.1.257). Catalysed by alpha-1,3/alpha-1,6-mannosyltransferase: ALG2.
